One subsystem of R_gnavus (DriesClose/Validation-PaRMMoSaHN), a genome-scale metabolic model of an organism or community that the file does not name: 6 reactions and 2 genes.

1. Nicotinate-nucleotide:dimethylbenzimidazole phospho-D-ribosyltransferase, EC 2.4.2.21
   Nicotinate ribonucleotide + Dimethylbenzimidazole <-> H+ + Niacin + alpha-Ribazole 5'-phosphate  (cytosol)
   Genes: BPNJPA_05180
   KEGG R04148; MetaNetX MNXR101979

2. alpha-ribazole 5-phosphate phosphatase, EC 3.1.3.73
   H2O + alpha-Ribazole 5'-phosphate -> Phosphate + alpha-Ribazole  (cytosol)
   KEGG R04594; MetaNetX MNXR104116

3. Adenosylcobalamin 5'-phosphate synthase, EC 2.7.8.26
   alpha-Ribazole + Adenosylcobinamide-GDP <-> H+ + GMP + Calomide  (cytosol)
   Genes: BPNJPA_05185
   KEGG R05223; MetaNetX MNXR95469

4. Nicotinate-nucleotide 5-hydroxybenzimidazole phosphoribosyltransferase, EC 2.4.2.21
   Nicotinate ribonucleotide + 5-hydroxybenzimidazole -> H+ + Niacin + N1-(5-Phospho-alpha-D-ribosyl)-5-hydroxybenzimidazole  (cytosol)
   Genes: BPNJPA_05180

5. adenosylcobinamide-GDP ribazoletransferase, EC 2.7.8.26
   Adenosylcobinamide-GDP + N1-(5-Phospho-alpha-D-ribosyl)-5-hydroxybenzimidazole -> H+ + GMP + Coalpha-[alpha-(5-hydroxybenzimidazolyl)]-Cobeta-adenosylcobamide 5'-phosphate  (cytosol)
   Genes: BPNJPA_05185

6. adenosylcobalamin/?-ribazole phosphatase, EC 3.1.3.73
   H2O + Coalpha-[alpha-(5-hydroxybenzimidazolyl)]-Cobeta-adenosylcobamide 5'-phosphate -> Phosphate + Coalpha-[alpha-(5-hydroxybenzimidazolyl)]-Cobeta-adenosylcobamide  (cytosol)

Subsystem: 5-methylbenzimidazolyl adenosylcobamide biosynthesis from adenosylcobinamide-GDP